Path2Models BMID000000141948: genome-scale metabolic model of Methylovorus sp. (strain SIP3-4)
Generated automatically from KEGG and MetaCyc with the SuBliMinaL Toolbox for the Path2Models project (PMID 24180668). The file also holds 1602 placeholder transport steps without genes, one for each metabolite, which are not listed.

The model has 1577 reactions, 3145 metabolites and 1227 genes. Metabolites by compartment: intracellular 1556, extracellular 1556, biomass 33.
The model assigns no subsystems; reactions are grouped by the KEGG pathway of their KEGG reaction, so a group may be only a fragment of its pathway. Arrows are two-way because the pipeline did not curate directions.

Subsystems (reactions, genes):
- Reactions with no subsystem: 642, 449
- Purine metabolism: 78, 99
- Pyrimidine metabolism: 51, 59
- Arginine and proline metabolism: 45, 58
- Fatty acid biosynthesis: 44, 18
- Porphyrin and chlorophyll metabolism: 44, 56
- Glycolysis / Gluconeogenesis: 42, 43
- Cysteine and methionine metabolism: 37, 40
- Methane metabolism: 35, 71
- Pyruvate metabolism: 34, 41
- Amino sugar and nucleotide sugar metabolism: 30, 36
- Phenylalanine, tyrosine and tryptophan biosynthesis: 29, 40
- Glycine, serine and threonine metabolism: 27, 42
- Citrate cycle (TCA cycle): 25, 21
- One carbon pool by folate: 25, 23
- Folate biosynthesis: 25, 27
- Aminoacyl-tRNA biosynthesis: 25, 50
- Valine, leucine and isoleucine biosynthesis: 24, 22
- Carbon fixation pathways in prokaryotes: 22, 40
- Alanine, aspartate and glutamate metabolism: 22, 32
- Pentose phosphate pathway: 21, 36
- Starch and sucrose metabolism: 21, 30
- Ubiquinone and other terpenoid-quinone biosynthesis: 21, 14
- Pantothenate and CoA biosynthesis: 20, 27
- Lipopolysaccharide biosynthesis: 19, 26
- Vitamin B6 metabolism: 19, 14
- Carbon fixation in photosynthetic organisms: 18, 25
- Nitrogen metabolism: 18, 25
- Glycerophospholipid metabolism: 18, 27
- Biotin metabolism: 18, 18
- Terpenoid backbone biosynthesis: 18, 20
- Glyoxylate and dicarboxylate metabolism: 17, 41
- Lysine biosynthesis: 15, 25
- Glutathione metabolism: 14, 17
- Peptidoglycan biosynthesis: 14, 20
- Fructose and mannose metabolism: 13, 12
- Valine, leucine and isoleucine degradation: 13, 9
- Sulfur metabolism: 13, 21
- Riboflavin metabolism: 13, 22
- Nicotinate and nicotinamide metabolism: 13, 13
- Histidine metabolism: 11, 24
- Thiamine metabolism: 11, 15
- Biosynthesis of unsaturated fatty acids: 10, 13
- Tryptophan metabolism: 9, 9
- Selenocompound metabolism: 9, 12
- Tyrosine metabolism: 8, 6
- Phenylalanine metabolism: 8, 7
- Streptomycin biosynthesis: 8, 14
- Galactose metabolism: 7, 9
- Propanoate metabolism: 7, 10
- Glycerolipid metabolism: 7, 15
- Chlorocyclohexane and chlorobenzene degradation: 6, 2
- D-Glutamine and D-glutamate metabolism: 6, 16
- Inositol phosphate metabolism: 5, 5
- C5-Branched dibasic acid metabolism: 5, 9
- beta-Alanine metabolism: 5, 6
- Chloroalkane and chloroalkene degradation: 5, 3
- Pentose and glucuronate interconversions: 4, 9
- Ascorbate and aldarate metabolism: 4, 6
- Atrazine degradation: 4, 8
- Cyanoamino acid metabolism: 4, 6
- Glucosinolate biosynthesis: 4, 4
- Butanoate metabolism: 4, 7
- Polyketide sugar unit biosynthesis: 4, 8
- Lipoic acid metabolism: 4, 2
- Taurine and hypotaurine metabolism: 4, 5
- Styrene degradation: 4, 2
- Fatty acid degradation: 3, 7
- Lysine degradation: 3, 3
- Tropane, piperidine and pyridine alkaloid biosynthesis: 3, 4
- D-Arginine and D-ornithine metabolism: 3, 1
- D-Alanine metabolism: 3, 5
- Butirosin and neomycin biosynthesis: 3, 9
- Toluene degradation: 3, 2
- Aminobenzoate degradation: 3, 3
- Nitrotoluene degradation: 3, 1
- Carotenoid biosynthesis: 3, 3
- Novobiocin biosynthesis: 2, 5
- Isoquinoline alkaloid biosynthesis: 2, 3
- Fluorobenzoate degradation: 2, 1
- Phosphonate and phosphinate metabolism: 2, 2
- Arachidonic acid metabolism: 2, 1
- Xylene degradation: 2, 2
- Benzoate degradation: 2, 2
- Dioxin degradation: 2, 2
- Benzoxazinoid biosynthesis: 1, 3
- Biosynthesis of vancomycin group antibiotics: 1, 2
- Tetracycline biosynthesis: 1, 4
- Aflatoxin biosynthesis: 1, 4
- Fatty acid elongation: 1, 1
- Biosynthesis of type II polyketide products: 1, 5
- Zeatin biosynthesis: 1, 1
- Biosynthesis of ansamycins: 1, 1
- Limonene and pinene degradation: 1, 1
- Bisphenol degradation: 1, 1
- Sesquiterpenoid and triterpenoid biosynthesis: 1, 0
- Insect hormone biosynthesis: 1, 0
- Retinol metabolism: 1, 1
- Linoleic acid metabolism: 1, 1
- Drug metabolism - other enzymes: 1, 1

Biomass reaction BIOMASS_REACTION: glycine + L-tyrosine zwitterion + L-aspartate(1-) + L-lysinium(1+) + L-threonine zwitterion + L-isoleucine zwitterion + L-leucine zwitterion + L-valine zwitterion + L-argininium(1+) + L-asparagine zwitterion + glutamate(1-) + L-glutamine zwitterion + L-proline + L-histidine zwitterion + L-alanine zwitterion + L-serine + L-cysteine zwitterion + L-methionine zwitterion + L-phenylalanine + L-tryptophan zwitterion + AMP + GMP(3-) + CMP + UMP(2-) + dAMP + dGMP(2-) + dCMP(2-) + dTMP + glycogen + ATP => ADP + phosphate + biomass